One subsystem of AGORA 1.03 Eubacterium rectale M104/1, a genome-scale metabolic model of Eubacterium rectale M104/1: 9 reactions and 11 genes.

- N-acetyl-D-glucosamine 6-phosphate(2-) + Water -> acetate + D-Glucosamine 6-phosphate in the cytosol. N-Acetylglucosamine-6-Phosphate Deacetylase (EC 3.5.1.25), encoded by 657317.3.peg.1724.
- D-Glucosamine 6-phosphate + Water -> D-Fructose 6-phosphate + Ammonium in the cytosol. Glucosamine-6-Phosphate Deaminase (EC 3.5.99.6), encoded by 657317.3.peg.1725.
- D-Fructose 6-phosphate + L-glutamine -> D-Glucosamine 6-phosphate + L-glutamate(1-) in the cytosol. Glutamine-Fructose-6-Phosphate Transaminase (EC 2.6.1.16), encoded by 657317.3.peg.1003 or 657317.3.peg.1011 or 657317.3.peg.2980.
- N,N-diacetylchitobiose + Water <-> 2 N-acetyl-D-glucosamine in the cytosol. Hexosaminidase (EC 3.2.1.52), encoded by 657317.3.peg.1569.
- UDP-N-acetyl-D-mannosamine + Undecaprenyl diphospho N-acetyl-glucosamine <-> N-Acetyl-beta-D-mannosaminyl-1,4-N-acetyl-D- glucosaminyldiphosphoundecaprenol + proton + UDP in the cytosol. beta-1,4-N-acetylmannosaminyltransferase, encoded by 657317.3.peg.3005.
- N-Acetyl-D-glucosamine 1-phosphate + proton + UTP -> Diphosphate + UDP-N-acetyl-alpha-D-glucosamine(2-) in the cytosol. UDP-N-Acetylglucosamine Diphosphorylase (EC 2.7.7.23), encoded by 657317.3.peg.439.
- UDP-N-acetyl-alpha-D-glucosamine(2-) <-> UDP-N-acetyl-D-galactosamine(2-) in the cytosol. UDP-N-Acetylglucosamine 4-Epimerase (EC 5.1.3.2, 5.1.3.7), encoded by 657317.3.peg.240.
- Phosphoenolpyruvate + UDP-N-acetyl-alpha-D-glucosamine(2-) <-> hydrogenphosphate + UDP-N-acetyl-3-O-(1-carboxyvinyl)-D-glucosamine in the cytosol. UDP-N-acetylglucosamine 1-carboxyvinyltransferase (EC 2.5.1.7), encoded by 657317.3.peg.3209.
- UDP-D-galactose(2-) -> UDP-D-galacto-1,4-furanose in the cytosol. UDPgalactopyranose mutase (EC 5.4.99.9), encoded by 657317.3.peg.1561.

Genes: 657317.3.peg.1724, 657317.3.peg.1569, 657317.3.peg.1725, 657317.3.peg.1003, 657317.3.peg.1011, 657317.3.peg.2980, 657317.3.peg.3005, 657317.3.peg.240, 657317.3.peg.3209, 657317.3.peg.439, 657317.3.peg.1561

Subsystem: Aminosugar metabolism